One subsystem of SRR9275430.asm1 (Gibbons-Lab/2021_microbiome_course_data), a genome-scale metabolic model of an organism or community that the file does not name: 3 reactions and 2 genes.
The model file names no subsystems; reactions are grouped by the subsystem or pathway that their identifiers have in BiGG, VMH, KEGG or MetaCyc, so a group may be only a fragment of its pathway.

reaction | equation | compartment | EC | gene rule | PMID
Deamino-NAD+ nucleotidohydrolase | Deamino-NAD+ + H2O -> AMP + 2 H+ + Nicotinate D-ribonucleotide | cytosol | 3.6.1.22, 3.6.1.9 | k141_69_54 | -
Nicotinate-mononucleotide adenylyltransferase | ATP + Deamino-NAD+ + L-Glutamine + H2O -> AMP + L-Glutamate + H+ + Nicotinamide adenine dinucleotide + Diphosphate | cytosol | 6.3.5.1 | k141_49_12 | -
NMN synthetase | H+ + Nicotinamide + 5-Phospho-alpha-D-ribose 1-diphosphate -> NMN + Diphosphate | cytosol | 2.4.2.12 | - | -

Subsystem: NAD Metabolism